Transport in Limosilactobacillus reuteri
Subsystem of Lreu_0531 (Lactobacillus_reuteri_MM41A_GEM), a genome-scale metabolic model of Limosilactobacillus reuteri. It holds 128 reactions and 127 genes.
The model file names no subsystems; reactions are grouped by the subsystem or pathway that their identifiers have in BiGG, VMH, KEGG or MetaCyc, so a group may be only a fragment of its pathway.

1. N acetylgalactosamine PTS (ACGALpts)
   N Acetyl D galactosamine [extracellular space] + Phosphoenolpyruvate [cytosol] => N Acetyl D galactosamine 6 phosphate C8H16NO9P [cytosol] + Pyruvate [cytosol]
   Genes: MBLCLPDI_01476 and MBLCLPDI_01475

2. N-Acetyl-D-glucosamine transport via PEP:Pyr PTS (ACGApts)
   N-Acetyl-D-glucosamine [extracellular space] + Phosphoenolpyruvate [cytosol] => N-Acetyl-D-glucosamine 6-phosphate [cytosol] + Pyruvate [cytosol]
   Genes: ((MBLCLPDI_01476 and MBLCLPDI_01475) or (MBLCLPDI_01476 and MBLCLPDI_01475)) or ((MBLCLPDI_00506 and MBLCLPDI_01476))

3. D-alanine transport via proton symport (DALAt2r)
   D-Alanine [extracellular space] + H+ [extracellular space] <=> D-Alanine [cytosol] + H+ [cytosol]
   Genes: (MBLCLPDI_00106) or ((MBLCLPDI_01047 or MBLCLPDI_01438))

4. D alanine D lactate ligase reversible (ALALAC)
   D-Alanine [cytosol] + ATP [cytosol] + D-Lactate [default] <=> ADP [cytosol] + D Alanyl D lactate [default] + Phosphate [cytosol]
   Genes: MBLCLPDI_00526

5. Arginineornithine antiporter (ARGORNt3)
   L-Arginine [extracellular space] + L Ornithine [cytosol] <=> L-Arginine [cytosol] + L Ornithine [extracellular space]
   Genes: MBLCLPDI_01533

6. Choline transport via ABC system (CHLabc)
   ATP [cytosol] + Choline [extracellular space] + H2O [cytosol] => ADP [cytosol] + Choline [cytosol] + H+ [cytosol] + Phosphate [cytosol]
   Genes: (MBLCLPDI_00201 and MBLCLPDI_00202) or ((MBLCLPDI_00201 and MBLCLPDI_00202))

7. Iron (II) transport via ABC system (FE2abc)
   ATP [cytosol] + Fe2+ [extracellular space] + H2O [cytosol] => ADP [cytosol] + Fe2+ [cytosol] + H+ [cytosol] + Phosphate [cytosol]
   Genes: (MBLCLPDI_00975) or ((MBLCLPDI_00115 or MBLCLPDI_00975))

8. Galactitol transport via PEP:Pyr PTS (GALTpts)
   Galactitol [extracellular space] + Phosphoenolpyruvate [cytosol] => Galactitol 1-phosphate [cytosol] + Pyruvate [cytosol]
   Genes: MBLCLPDI_01476 and MBLCLPDI_01475

9. D galactose transport in via proton symport (GALt2)
   D-Galactose [extracellular space] + H+ [extracellular space] => D-Galactose [cytosol] + H+ [cytosol]
   Genes: (MBLCLPDI_01213) or (MBLCLPDI_01797)

10. D gluconate transport via proton symport (GLCNt2ir)
   D Gluconate [extracellular space] + H+ [extracellular space] <=> D Gluconate [cytosol] + H+ [cytosol]
   Genes: (MBLCLPDI_00884) or (MBLCLPDI_00884)

11. D-gluconate transport via proton symport, reversible (GLCNt2r)
   D-Gluconate [extracellular space] + H+ [extracellular space] <=> D Gluconate [cytosol] + H+ [cytosol]
   Genes: MBLCLPDI_00703 or MBLCLPDI_00884

12. L-glutamate transport via ABC system (GLUabc), EC 3.6.3.21
   ATP [cytosol] + L-Glutamate [extracellular space] + H2O [cytosol] => ADP [cytosol] + L-Glutamate [cytosol] + H+ [cytosol] + Phosphate [cytosol]
   Genes: (MBLCLPDI_00815 and MBLCLPDI_00105) or ((MBLCLPDI_01668 or (MBLCLPDI_00105 and MBLCLPDI_00815)))

13. Glycine betaine transport via ABC system (GLYBabc)
   ATP [cytosol] + Glycine betaine [extracellular space] + H2O [cytosol] => ADP [cytosol] + Glycine betaine [cytosol] + H+ [cytosol] + Phosphate [cytosol]
   Genes: (MBLCLPDI_00201 and MBLCLPDI_00202) or ((MBLCLPDI_00201 and MBLCLPDI_00202))

14. Glycine betaine transport via proton symport, reversible (GLYBt2r)
   Glycine betaine [extracellular space] + H+ [extracellular space] <=> Glycine betaine [cytosol] + H+ [cytosol]

15. L isoleucine reversible transport via proton symport (ILEt2r)
   H+ [extracellular space] + L-Isoleucine [extracellular space] <=> H+ [cytosol] + L-Isoleucine [cytosol]
   Genes: (MBLCLPDI_00125 or MBLCLPDI_01967) or ((MBLCLPDI_00125 or MBLCLPDI_01967 or (MBLCLPDI_02094 and MBLCLPDI_02095)))

16. L leucine reversible transport via proton symport (LEUt2r)
   H+ [extracellular space] + L-Leucine [extracellular space] <=> H+ [cytosol] + L-Leucine [cytosol]
   Genes: (MBLCLPDI_00125 or MBLCLPDI_01967) or ((MBLCLPDI_00125 or MBLCLPDI_01967 or (MBLCLPDI_02094 and MBLCLPDI_02095)))

17. L-leucine transport in via sodium symport (LEUt4rpp)
   L-Leucine [periplasm] + Sodium [periplasm] <=> L-Leucine [cytosol] + Sodium [cytosol]

18. D-methionine transport via ABC system (METDabc)
   ATP [cytosol] + H2O [cytosol] + D-Methionine [extracellular space] => ADP [cytosol] + H+ [cytosol] + D-Methionine [cytosol] + Phosphate [cytosol]
   Genes: MBLCLPDI_00208 and MBLCLPDI_00207 and MBLCLPDI_00209

19. L-methionine transport via ABC system (METabc)
   ATP [cytosol] + H2O [cytosol] + L-Methionine [extracellular space] => ADP [cytosol] + H+ [cytosol] + L-Methionine [cytosol] + Phosphate [cytosol]
   Genes: (MBLCLPDI_00208 and MBLCLPDI_00207 and MBLCLPDI_00209) or (((MBLCLPDI_00207 and MBLCLPDI_00208 and MBLCLPDI_01333) or (MBLCLPDI_00207 and MBLCLPDI_00208 and MBLCLPDI_01743)))

20. Putrescine transport via ABC system (PTRCabc), EC 3.6.3.31
   ATP [cytosol] + H2O [cytosol] + Putrescine [extracellular space] => ADP [cytosol] + H+ [cytosol] + Phosphate [cytosol] + Putrescine [cytosol]
   Genes: (MBLCLPDI_01800 and MBLCLPDI_01802 and MBLCLPDI_01801 and MBLCLPDI_01799) or ((MBLCLPDI_01829 or MBLCLPDI_01979))

21. D-serine transport via proton symport (DSERt2)
   H+ [extracellular space] + D-Serine [extracellular space] <=> H+ [cytosol] + D-Serine [cytosol]
   Genes: (MBLCLPDI_00106) or ((MBLCLPDI_01047 or MBLCLPDI_01438))

22. Spermidine transport via ABC system (SPMDabc), EC 3.6.3.31
   ATP [cytosol] + H2O [cytosol] + Spermidine [extracellular space] => ADP [cytosol] + H+ [cytosol] + Phosphate [cytosol] + Spermidine [cytosol]
   Genes: (MBLCLPDI_01800 and MBLCLPDI_01802 and MBLCLPDI_01801 and MBLCLPDI_01799) or ((MBLCLPDI_01829 or MBLCLPDI_01979 or (MBLCLPDI_01799 and MBLCLPDI_01800 and MBLCLPDI_01801 and MBLCLPDI_01802)))

23. Sucrose transport via PEP:Pyr PTS (SUCpts)
   Phosphoenolpyruvate [cytosol] + Sucrose [extracellular space] => Pyruvate [cytosol] + Sucrose 6-phosphate [cytosol]
   Genes: (MBLCLPDI_01476 and MBLCLPDI_01475) or ((MBLCLPDI_00506 and MBLCLPDI_01476))

24. Uracil transport in via proton symport (URAt2)
   H+ [extracellular space] + Uracil [extracellular space] => H+ [cytosol] + Uracil [cytosol]
   Genes: (MBLCLPDI_00509) or (MBLCLPDI_00509)

25. L valine reversible transport via proton symport (VALt2r)
   H+ [extracellular space] + L-Valine [extracellular space] <=> H+ [cytosol] + L-Valine [cytosol]
   Genes: (MBLCLPDI_01967) or ((MBLCLPDI_00125 or MBLCLPDI_01967 or (MBLCLPDI_02094 and MBLCLPDI_02095)))

26. Xanthine transport in via proton symport (XANt2)
   H+ [extracellular space] + Xanthine [extracellular space] => H+ [cytosol] + Xanthine [cytosol]
   Genes: (MBLCLPDI_01988) or (MBLCLPDI_01988)

27. acyl carrier protein synthase (ACPS2)
   apoprotein [default] + CoA [cytosol] => Acyl carrier Protein [cytosol] + H+ [cytosol] + Adenosine 3',5'-bisphosphate [default]
   Genes: MBLCLPDI_01292 and MBLCLPDI_00272

28. Cardiolipin Synthase LPL specific (CLPNS_LPL)
   0.02 Phospatidylglycerol LPL specific [default] <=> 0.01 Cardiolipin LPL specific [default] + Glycerol [cytosol]
   Genes: MBLCLPDI_00053

29. 1 2 diacylglycerol 3 glucosyltransferase LPL specific (DAGGT_LPL)
   0.01 1 2 Diacylglycerol LPL specific [default] + 2 UDPglucose [cytosol] => 0.01 Diglucosyl_diacylglycerol [default] + 2 H+ [cytosol] + 2 UDP [cytosol]
   Genes: MBLCLPDI_01474 and MBLCLPDI_01473

30. CDP Diacylglycerol synthetase LPL specific (DASYN_LPL)
   CTP [cytosol] + H+ [cytosol] + 0.01 phosphatidic acid Lb plantarum specific [default] <=> 0.01 CDPdiacylglycerol LPL specific [default] + Diphosphate [cytosol]
   Genes: MBLCLPDI_00776

31. Phosphatidylglycerol synthase LPL specific (PGSA_LPL)
   0.01 CDPdiacylglycerol LPL specific [default] + Glycerol 3-phosphate [cytosol] <=> CMP [cytosol] + H+ [cytosol] + 0.01 Phosphatidylglycerophosphate LPL specific [default]
   Genes: MBLCLPDI_00571

32. Dihydroxyacetone transport via facilitated diffusion (DHAt)
   Dihydroxyacetone [default] <=> Dihydroxyacetone [cytosol]
   Genes: MBLCLPDI_01908

33. deoxyribose transport in via proton symporter (DRIBt2)
   Deoxyribose [default] + H+ [extracellular space] => Deoxyribose [cytosol] + H+ [cytosol]
   Genes: MBLCLPDI_00447

34. exopolyphosphatase (EPPP)
   H2O [cytosol] + Polyphosphate [default] => 2 H+ [cytosol] + Phosphate [cytosol]
   Genes: MBLCLPDI_00222 or MBLCLPDI_00365

35. L glutamine transport via ABC system (GLNabc), EC 3.6.3.21
   ATP [cytosol] + L-Glutamine [default] + H2O [cytosol] => ADP [cytosol] + L-Glutamine [cytosol] + H+ [cytosol] + Phosphate [cytosol]
   Genes: ((MBLCLPDI_00104 and MBLCLPDI_00105) or (MBLCLPDI_00567 and MBLCLPDI_00566 and MBLCLPDI_00565) or (MBLCLPDI_00814 and MBLCLPDI_00815) or (MBLCLPDI_01668 and MBLCLPDI_01669 and MBLCLPDI_01670 and MBLCLPDI_01671)) or ((MBLCLPDI_00566 or (MBLCLPDI_00321 and MBLCLPDI_00322 and MBLCLPDI_00323) or (MBLCLPDI_00105 and MBLCLPDI_01669 and MBLCLPDI_01670 and MBLCLPDI_01671)))

36. Glucose lipoteichoic acid ligase (GLTAL)
   0.01 lipoteichoic acid n25 LPL specific [default] + 25 UDPglucose [cytosol] => 0.01 Lipoteichoic acid n25 with glucose residues LPL specific [default] + 25 H+ [cytosol] + 25 UDP [cytosol]
   Genes: MBLCLPDI_01391 or MBLCLPDI_00086 or MBLCLPDI_00085

37. L glutamate transport in via proton symport (GLUt2r)
   L-Glutamate [extracellular space] + H+ [extracellular space] => L-Glutamate [cytosol] + H+ [cytosol]
   Genes: (MBLCLPDI_01927) or (MBLCLPDI_01927)

38. Glucose ribitol teichoic acid ligase (GRTAL)
   teichoic acid containing ribitol P [default] + 25 UDPglucose [cytosol] => ribitol teichoic acid n25 with glucose substitutions [default] + 25 H+ [cytosol] + 25 UDP [cytosol]
   Genes: MBLCLPDI_01537

39. lysylphosphatidyl glycerol synthetase (LPGS_LPL)
   L-Lysine-tRNA (Lys) [cytosol] + 0.01 Phospatidylglycerol LPL specific [default] => 0.01 1 lysyl phosphatidyl glycerol LPL specific [default] + TRNA(Lys) [cytosol]
   Genes: MBLCLPDI_01680

40. L-malate reversible transport via proton symport (MALt2r)
   H+ [extracellular space] + L-Malate [default] <=> H+ [cytosol] + L-Malate [cytosol]
   Genes: MBLCLPDI_02079

41. Molybdopterin guanine dinucleotide synthase (MGDS)
   Molybdenum_cofactor [default] + GTP [cytosol] + H+ [cytosol] => moldybdopterin guanine dinucleotide [default] + H2O [cytosol] + Diphosphate [cytosol]
   Genes: MBLCLPDI_01108 and MBLCLPDI_01107

42. mannitol transport via PEPPyr PTS (MNLpts)
   D-Mannitol [default] + Phosphoenolpyruvate [cytosol] => D-Mannitol 1-phosphate [default] + Pyruvate [cytosol]
   Genes: (MBLCLPDI_01476 and MBLCLPDI_00506) or ((MBLCLPDI_00506 and MBLCLPDI_01476))

43. ammonia transport via diffusion (NH3t)
   Ammonia [default] <=> Ammonia [cytosol]
   Genes: MBLCLPDI_01562

44. nitrite transport out via proton antiport (NO2t3)
   H+ [extracellular space] + Nitrite [default] => H+ [cytosol] + Nitrite [default]
   Genes: (MBLCLPDI_01115) or (MBLCLPDI_01115)

45. phospho N acetylmuramoyl pentapeptide transferase meso 2 6 diaminopimelate (PAPPT5)
   Undecaprenyl phosphate [cytosol] + UDP N acetylmuramoyl L alanyl D glutamyl meso 2 6 diaminopimeloyl D alanyl D lactate [default] => Undecaprenyl diphospho N acetylmuramoyl L alanyl D glutamyl meso 2 6 diaminopimeloyl D alanyl D lactate [default] + UMP [cytosol]
   Genes: MBLCLPDI_00670

46. UDP N acetylglucosamine N acetylmuramyl pentapeptide pyrophosphoryl undecaprenol N acetylglucosamine transferase (UAGPT5)
   UDP-N-acetyl-D-glucosamine [cytosol] + Undecaprenyl diphospho N acetylmuramoyl L alanyl D glutamyl meso 2 6 diaminopimeloyl D alanyl D lactate [default] => H+ [cytosol] + Undecaprenyl diphospho N acetylmuramoyl N acetylglucosamine L alanyl D glutamyl meso 2 6 diaminopimeloyl D alanyl D lactate [default] + UDP [cytosol]
   Genes: MBLCLPDI_00672

47. peptidoglycan glycosyltransferase (PGGT4)
   Undecaprenyl diphospho N acetylmuramoyl N acetylglucosamine L alanyl D glutamyl meso 2 6 diaminopimeloyl D alanyl D lactate [default] => peptidoglycan with D lac as C terminal residue to form pentadepsipeptide [default] + Undecaprenyl diphosphate [cytosol]
   Genes: (MBLCLPDI_01007 and MBLCLPDI_01404 and MBLCLPDI_00669) or (MBLCLPDI_01007 and MBLCLPDI_01404 and MBLCLPDI_01346)

48. 1 3 propanediol dehydrogenase (PPN13D)
   Propane 1 3 diol [default] + NAD+ [cytosol] <=> 3_Hydroxypropanal [default] + H+ [cytosol] + NADH [cytosol]
   Genes: MBLCLPDI_00032

49. L ribulokinase ribitol (RBLK2)
   ATP [cytosol] + D-ribitol [default] => ADP [cytosol] + H+ [cytosol] + D Ribitol 5 phosphate [default]
   Genes: MBLCLPDI_00530

50. L iditol 2 dehydrogenase (SBTD)
   L_Iditol [default] + NAD+ [cytosol] <=> H+ [cytosol] + NADH [cytosol] + L_Sorbose [default]
   Genes: MBLCLPDI_02022

51. L sorbitol dehydrogenase L sorbose producing (SBTD_L_1)
   NAD+ [cytosol] + L_Sorbitol [default] => H+ [cytosol] + NADH [cytosol] + L_Sorbose [default]
   Genes: MBLCLPDI_02022

52. thymidine transport in via proton symport (THMDt2)
   H+ [extracellular space] + Thymidine [default] => H+ [cytosol] + Thymidine [cytosol]
   Genes: MBLCLPDI_00107

53. 2 Phosphoglycolate transport inout via proton symport (2PGLYCt6)
   2-Phosphoglycolate [extracellular space] + H+ [extracellular space] <=> 2-Phosphoglycolate [cytosol] + H+ [cytosol]

54. L arabinitol transport via passive diffusion (ABTt_1)
   L Arabinitol [extracellular space] <=> L Arabinitol [cytosol]

55. ARB Dabc (ARB_Dabc)
   D Arabinose [extracellular space] + ATP [cytosol] + H2O [cytosol] => ADP [cytosol] + D Arabinose [cytosol] + H+ [cytosol] + Phosphate [cytosol]

56. L-arabinose transport via proton symport (ARBt2r)
   L-Arabinose [default] + H+ [extracellular space] <=> L-Arabinose [default] + H+ [cytosol]
   Genes: MBLCLPDI_01797

57. L-aspartate transport via ABC system (ASPabc), EC 3.6.3.21
   L-Aspartate [extracellular space] + ATP [cytosol] + H2O [cytosol] => ADP [cytosol] + L-Aspartate [cytosol] + H+ [cytosol] + Phosphate [cytosol]
   Genes: MBLCLPDI_01668

58. L aspartate reversible transport via proton symport (ASPt2r)
   L-Aspartate [extracellular space] + H+ [extracellular space] <=> L-Aspartate [cytosol] + H+ [cytosol]
   Genes: MBLCLPDI_01927

59. Calcium efflux  via ABC system (CA2abc1), EC 3.6.3, 3.6.3.8
   ATP [cytosol] + Calcium [cytosol] + H2O [cytosol] => ADP [cytosol] + Calcium [extracellular space] + H+ [cytosol] + Phosphate [cytosol]
   Genes: MBLCLPDI_01805

60. Calcium transport inout via proton antiporter (CAt4)
   Calcium [cytosol] + H+ [extracellular space] <=> Calcium [extracellular space] + H+ [cytosol]

61. Cadmium transport out via ABC system (CD2abc1), EC 3.6.3.3, 3.6.3.46
   ATP [cytosol] + Cadmium [cytosol] + H2O [cytosol] => ADP [cytosol] + Cadmium [extracellular space] + H+ [cytosol] + Phosphate [cytosol]
   Genes: MBLCLPDI_00195

62. Oligo-cellulose (6) transport via ABC system (CEL6abc)
   ATP [cytosol] + Cellulose (n=6 repeating units) [extracellular space] + H2O [cytosol] => ADP [cytosol] + Cellulose (n=6 repeating units) [cytosol] + H+ [cytosol] + Phosphate [cytosol]

63. Cellobiose transport via PEP:Pyr PTS (CELLBpts_1)
   Cellobiose [extracellular space] + Phosphoenolpyruvate [cytosol] => 6-Phospho-beta-D-glucosyl-(1,4)-D-glucose [cytosol] + Pyruvate [periplasm]
   Genes: MBLCLPDI_00252

64. Cobalt transport via ABC system (COabc)
   ATP [cytosol] + Co2+ [extracellular space] + H2O [cytosol] => ADP [cytosol] + Co2+ [cytosol] + H+ [cytosol] + Phosphate [cytosol]
   Genes: (MBLCLPDI_01862 and MBLCLPDI_01863) or (MBLCLPDI_01862 and MBLCLPDI_01864) or (MBLCLPDI_01605 and MBLCLPDI_01606 and MBLCLPDI_01607)

65. COAt
   CoA [extracellular space] <=> CoA [cytosol]

66. Cytosine transport in via proton symport (CSNt2)
   Cytosine [default] + H+ [extracellular space] => Cytosine [cytosol] + H+ [cytosol]
   Genes: MBLCLPDI_00275

67. Copper export via ATPase (Cut1), EC 3.6.3, 3.6.3.4
   ATP [cytosol] + Cu2+ [cytosol] + H2O [cytosol] => ADP [cytosol] + Cu2+ [extracellular space] + H+ [cytosol] + Phosphate [cytosol]
   Genes: MBLCLPDI_00474

68. Diacetyl transport out via proton antiport (DACTt3)
   Diacetyl [cytosol] + H+ [extracellular space] => Diacetyl [extracellular space] + H+ [cytosol]

69. Dodecanoate transport via proton symport (DDCAt2pp)
   Dodecanoate (n-C12:0) [periplasm] + H+ [periplasm] => Dodecanoate (n-C12:0) [cytosol] + H+ [cytosol]

70. Dextrin transport in via proton symport (DEXTRINt2)
   Dextrin [extracellular space] + H+ [extracellular space] => Dextrin [cytosol] + H+ [cytosol]

71. Iron (III) transport via ABC system (FE3abc), EC 3.6.3.30
   ATP [cytosol] + Fe3+ [extracellular space] + H2O [cytosol] => ADP [cytosol] + Fe3+ [cytosol] + H+ [cytosol] + Phosphate [cytosol]
   Genes: MBLCLPDI_01119 or MBLCLPDI_01120 or MBLCLPDI_01121 or MBLCLPDI_01706 or MBLCLPDI_01970 or (MBLCLPDI_01119 and MBLCLPDI_01120) or (MBLCLPDI_01119 and MBLCLPDI_01121) or (MBLCLPDI_01119 and MBLCLPDI_01706) or (MBLCLPDI_01120 and MBLCLPDI_01121) or (MBLCLPDI_01121 and MBLCLPDI_01706) or (MBLCLPDI_01119 and MBLCLPDI_01120 and MBLCLPDI_01121) or (MBLCLPDI_01119 and MBLCLPDI_01121 and MBLCLPDI_01706)

72. D-fructose transport via PEP:Pyr PTS (FRUpts)
   D-Fructose [extracellular space] + Phosphoenolpyruvate [cytosol] => D-Fructose 1-phosphate [cytosol] + Pyruvate [cytosol]
   Genes: MBLCLPDI_00506 and MBLCLPDI_01476

73. D-galacturonate transport via proton symport, reversible (GALURt2r)
   D-Galacturonate [extracellular space] + H+ [extracellular space] <=> D-Galacturonate [cytosol] + H+ [cytosol]
   Genes: MBLCLPDI_00970

74. D-glucosamine transport via PEP:Pyr PTS (GAMpts)
   D-Glucosamine [extracellular space] + Phosphoenolpyruvate [cytosol] => D-Glucosamine 6-phosphate [cytosol] + Pyruvate [cytosol]
   Genes: MBLCLPDI_00506 and MBLCLPDI_01476

75. D-glucose transport via PEP:Pyr PTS (GLCpts)
   D-Glucose [extracellular space] + Phosphoenolpyruvate [cytosol] => D-Glucose 6-phosphate [cytosol] + Pyruvate [cytosol]
   Genes: MBLCLPDI_00506 and MBLCLPDI_01476

76. D-glucuronate transport via proton symport, reversible (GLCURt2r)
   D-Glucuronate [extracellular space] + H+ [extracellular space] <=> D-Glucuronate [cytosol] + H+ [cytosol]
   Genes: MBLCLPDI_00970

77. Na+/glutamate symport (GLUt4)
   L-Glutamate [extracellular space] + Sodium [extracellular space] => L-Glutamate [cytosol] + Sodium [cytosol]
   Genes: MBLCLPDI_01927

78. Glycine transport via ABC system (GLYabcpp)
   ATP [cytosol] + Glycine [periplasm] + H2O [cytosol] => ADP [cytosol] + Glycine [cytosol] + H+ [cytosol] + Phosphate [cytosol]
   Genes: MBLCLPDI_00105 or MBLCLPDI_01979

79. H2St (H2St1)
   Hydrogen sulfide [extracellular space] <=> Hydrogen sulfide [cytosol]
   Genes: none (spontaneous)

80. Hexadecanoate transport via proton symport (HDCAt2pp)
   H+ [periplasm] + Hexadecanoate (n-C16:0) [periplasm] => H+ [cytosol] + Hexadecanoate (n-C16:0) [cytosol]
   Genes: MBLCLPDI_00258

81. L-histidine transport via ABC system (HISabc), EC 3.6.3.21
   ATP [cytosol] + H2O [cytosol] + L-Histidine [extracellular space] => ADP [cytosol] + H+ [cytosol] + L-Histidine [cytosol] + Phosphate [cytosol]
   Genes: MBLCLPDI_02018

82. L histidine reversible transport via proton symport (HISt2r)
   H+ [extracellular space] + L-Histidine [extracellular space] <=> H+ [cytosol] + L-Histidine [cytosol]
   Genes: MBLCLPDI_01169

83. Indoleacetaldehyde transport  extracellular (ID3ACALDt)
   Indole 3 acetaldehyde [cytosol] <=> Indole 3 acetaldehyde [extracellular space]

84. Potassium transport via uniport (facilitated diffusion) (Kt1)
   Potassium [extracellular space] => Potassium [cytosol]
   Genes: MBLCLPDI_00968

85. Maltose transport via ABC system (MALTabc), EC 3.6.3.19
   ATP [cytosol] + H2O [cytosol] + Maltose [default] => ADP [cytosol] + H+ [cytosol] + Maltose [cytosol] + Phosphate [cytosol]
   Genes: MBLCLPDI_01568

86. Maltohexaose transport via ABC system (MALTHXabc)
   ATP [cytosol] + H2O [cytosol] + Maltohexaose [extracellular space] => ADP [cytosol] + H+ [cytosol] + Maltohexaose [cytosol] + Phosphate [cytosol]
   Genes: MBLCLPDI_01568

87. Maltose transport via PEP:Pyr PTS (MALTpts)
   Maltose [default] + Phosphoenolpyruvate [cytosol] => Maltose 6'-phosphate [cytosol] + Pyruvate [cytosol]
   Genes: MBLCLPDI_00506 and MBLCLPDI_01476

88. Maltotriose transport via ABC system (MALTTRabc), EC 3.6.3
   ATP [cytosol] + H2O [cytosol] + Maltotriose [extracellular space] => ADP [cytosol] + H+ [cytosol] + Maltotriose [cytosol] + Phosphate [cytosol]
   Genes: MBLCLPDI_01568

89. MAN1P transport inout via proton symport (MAN1Pt6)
   H+ [extracellular space] + D-Mannose 1-phosphate [extracellular space] <=> H+ [cytosol] + D-Mannose 1-phosphate [default]

90. D-mannose transport via PEP:Pyr PTS (MANpts)
   D-Mannose [extracellular space] + Phosphoenolpyruvate [cytosol] => D-Mannose 6-phosphate [cytosol] + Pyruvate [cytosol]
   Genes: MBLCLPDI_00506 and MBLCLPDI_01476

91. L methionine S oxide transport via ABC system (METSabc)
   ATP [cytosol] + H2O [cytosol] + L Methionine S oxide [extracellular space] => ADP [cytosol] + H+ [cytosol] + L Methionine S oxide [cytosol] + Phosphate [cytosol]
   Genes: MBLCLPDI_00207 and MBLCLPDI_00208 and MBLCLPDI_01743

92. L methionine R oxide transport via ABC system (METSRabc)
   ATP [cytosol] + H2O [cytosol] + L methionine R oxide [extracellular space] => ADP [cytosol] + H+ [cytosol] + L methionine R oxide [cytosol] + Phosphate [cytosol]
   Genes: MBLCLPDI_00207 and MBLCLPDI_00208 and MBLCLPDI_01743

93. Magnesium transport via ABC system (MG2abc), EC 3.6.3.2
   ATP [cytosol] + H2O [cytosol] + Magnesium [extracellular space] => ADP [cytosol] + H+ [cytosol] + Magnesium [cytosol] + Phosphate [cytosol]
   Genes: MBLCLPDI_01986

94. Manganese transport via ABC system (MNabc), EC 3.6.3.35
   ATP [cytosol] + H2O [cytosol] + Mn2+ [extracellular space] => ADP [cytosol] + H+ [cytosol] + Mn2+ [cytosol] + Phosphate [cytosol]
   Genes: MBLCLPDI_00235 or MBLCLPDI_00236 or MBLCLPDI_00856

95. Manganese transport in via proton symport (MNt2)
   H+ [extracellular space] + Mn2+ [extracellular space] => H+ [cytosol] + Mn2+ [cytosol]
   Genes: MBLCLPDI_02023

96. Molybdate transport via ABC system (MOBDabc), EC 3.6.3.29
   ATP [cytosol] + H2O [cytosol] + Molybdate [extracellular space] => ADP [cytosol] + H+ [cytosol] + Molybdate [cytosol] + Phosphate [cytosol]
   Genes: MBLCLPDI_00415

97. Sodium proton antiporter (H:NA is 2) (NAt3_2)
   2 H+ [extracellular space] + Sodium [cytosol] => 2 H+ [cytosol] + Sodium [extracellular space]
   Genes: MBLCLPDI_00217 or MBLCLPDI_01821

98. Active co2 transporter facilitator (periplasm) (NDH1_4pp)
   CO2 [periplasm] + H2O [cytosol] + 3 H+ [cytosol] + NADPH [cytosol] + Plastoquinone [periplasm] => 3 H+ [periplasm] + Bicarbonate [cytosol] + NADP+ [cytosol] + Plastoquinol [periplasm]

99. Octadecanoate transport via proton symport (OCDCAt2pp)
   H+ [periplasm] + Octadecanoate (n-C18:0) [periplasm] => H+ [cytosol] + Octadecanoate (n-C18:0) [cytosol]

100. Octadecenoate transport via proton symport (OCDCEAt2pp)
   H+ [periplasm] + Octadecenoate (n-C18:1) [periplasm] => H+ [cytosol] + Octadecenoate (n-C18:1) [cytosol]

101. Oxalate transport in via proton symport (OXAt)
   H+ [extracellular space] + Oxalate [extracellular space] => H+ [cytosol] + Oxalate [cytosol]

102. PACt2r
   H+ [extracellular space] + Phenylacetic acid [extracellular space] <=> H+ [cytosol] + Phenylacetic acid [cytosol]

103. L phenylalanine reversible transport via proton symport (PHEt2r)
   H+ [extracellular space] + L-Phenylalanine [extracellular space] <=> H+ [cytosol] + L-Phenylalanine [cytosol]

104. Phosphate transport via ABC system (PIabc), EC 3.6.3.27
   ATP [cytosol] + H2O [cytosol] + Phosphate [extracellular space] => ADP [cytosol] + H+ [cytosol] + 2 Phosphate [cytosol]
   Genes: MBLCLPDI_01723 or (MBLCLPDI_01723 and MBLCLPDI_01724 and MBLCLPDI_01725 and MBLCLPDI_01726)

105. L-proline transport via ABC system (PROabc)
   ATP [cytosol] + H2O [cytosol] + L-Proline [extracellular space] => ADP [cytosol] + H+ [cytosol] + Phosphate [cytosol] + L-Proline [cytosol]
   Genes: (MBLCLPDI_00200 and MBLCLPDI_01707) or (MBLCLPDI_00201 and MBLCLPDI_00202)

106. O Phospho L serine transport in via proton symport (PSER_Lt6)
   H+ [extracellular space] + O-Phospho-L-serine [extracellular space] <=> H+ [cytosol] + O-Phospho-L-serine [cytosol]

107. Raffinose transport in via proton symport (RAFFINt2)
   H+ [extracellular space] + Raffinose [extracellular space] => H+ [cytosol] + Raffinose [default]

108. Riboflavin transport in via proton symport (RIBFLVt2)
   H+ [extracellular space] + Riboflavin [extracellular space] => H+ [cytosol] + Riboflavin [cytosol]
   Genes: MBLCLPDI_00846

109. L-serine transport via ABC system (periplasm) (SERabcpp)
   ATP [cytosol] + H2O [cytosol] + L-Serine [periplasm] => ADP [cytosol] + H+ [cytosol] + Phosphate [cytosol] + L-Serine [cytosol]
   Genes: MBLCLPDI_01979

110. L serine reversible transport via proton symport (SERt2r)
   H+ [extracellular space] + L-Serine [extracellular space] <=> H+ [cytosol] + L-Serine [cytosol]
   Genes: MBLCLPDI_01047 or MBLCLPDI_01438

111. SKMt2
   H+ [extracellular space] + Shikimate [extracellular space] <=> H+ [cytosol] + Shikimate [cytosol]
   Genes: MBLCLPDI_00174

112. Sulfur diffusion (St)
   Sulfur [extracellular space] <=> Sulfur [cytosol]
   Genes: none (spontaneous)

113. Sulfate transport via ABC system (SULabc), EC 3.6.3.25
   ATP [cytosol] + H2O [cytosol] + Sulfate [extracellular space] => ADP [cytosol] + H+ [cytosol] + Phosphate [cytosol] + Sulfate [cytosol]
   Genes: MBLCLPDI_01568

114. Thiamine transport via ABC system (THMabc)
   ATP [cytosol] + H2O [cytosol] + Thiamin [extracellular space] => ADP [cytosol] + H+ [cytosol] + Phosphate [cytosol] + Thiamin [cytosol]
   Genes: MBLCLPDI_01979

115. Thymine transport inout via proton symport (THMt6)
   H+ [extracellular space] + Thymine [extracellular space] <=> H+ [cytosol] + Thymine [cytosol]

116. L threonine reversible transport via proton symport (THRt2r)
   H+ [extracellular space] + L-Threonine [extracellular space] <=> H+ [cytosol] + L-Threonine [cytosol]
   Genes: MBLCLPDI_01685

117. TMP transport inout via proton symport (TMPt6)
   H+ [extracellular space] + Tmp [extracellular space] <=> H+ [cytosol] + Tmp [cytosol]

118. Trehalose transport via PEP:Pyr PTS (TREpts), EC 2.7.1.69
   Phosphoenolpyruvate [cytosol] + Trehalose [extracellular space] => Pyruvate [cytosol] + Alpha,alpha'-Trehalose 6-phosphate [cytosol]
   Genes: MBLCLPDI_00506 and MBLCLPDI_01476

119. L tryptophan reversible transport via proton symport (TRPt2r)
   H+ [extracellular space] + L-Tryptophan [extracellular space] <=> H+ [cytosol] + L-Tryptophan [cytosol]

120. Thiosulfate transport via ABC system (TSULabc), EC 3.6.3.25
   ATP [cytosol] + H2O [cytosol] + Thiosulfate [extracellular space] => ADP [cytosol] + H+ [cytosol] + Phosphate [cytosol] + Thiosulfate [cytosol]
   Genes: MBLCLPDI_01568

121. L tyrosine reversible transport via proton symport (TYRt2r)
   H+ [extracellular space] + L-Tyrosine [extracellular space] <=> H+ [cytosol] + L-Tyrosine [cytosol]

122. Urate permease (URATEt_1)
   H+ [extracellular space] + Urate [extracellular space] <=> H+ [cytosol] + Urate [cytosol]
   Genes: MBLCLPDI_01988

123. D-xylose transport in via proton symport (XYLt2)
   H+ [extracellular space] + D-Xylose [extracellular space] => H+ [cytosol] + D-Xylose [cytosol]
   Genes: MBLCLPDI_00529 or MBLCLPDI_01797

124. Zinc transport via ABC system (ZNabc), EC 3.6.3.5
   ATP [cytosol] + H2O [cytosol] + Zinc [extracellular space] => ADP [cytosol] + H+ [cytosol] + Phosphate [cytosol] + Zinc [cytosol]
   Genes: MBLCLPDI_00235 or MBLCLPDI_00236 or MBLCLPDI_00856 or (MBLCLPDI_00236 and MBLCLPDI_01829) or (MBLCLPDI_00236 and MBLCLPDI_01970) or (MBLCLPDI_00234 and MBLCLPDI_00236 and MBLCLPDI_01829)

125. Acetoin transport via ABC system (ACTNabc)
   R Acetoin [extracellular space] + ATP [cytosol] + H2O [cytosol] => R Acetoin [cytosol] + ADP [cytosol] + H+ [cytosol] + Phosphate [cytosol]
   Genes: MBLCLPDI_00039 and MBLCLPDI_01482 and MBLCLPDI_01945

126. Acetoin efflux  via ABC system (ACTNabc1)
   R Acetoin [cytosol] + ATP [cytosol] + H2O [cytosol] => R Acetoin [extracellular space] + ADP [cytosol] + H+ [cytosol] + Phosphate [cytosol]
   Genes: MBLCLPDI_00039 and MBLCLPDI_01482 and MBLCLPDI_01945

127. D-ribose transport via ABC system (RIBabc), EC 3.6.3.17
   ATP [cytosol] + H2O [cytosol] + D-Ribose [extracellular space] => ADP [cytosol] + H+ [cytosol] + Phosphate [cytosol] + D-Ribose [cytosol]
   Genes: MBLCLPDI_01423 or MBLCLPDI_01978 or (MBLCLPDI_00446 and MBLCLPDI_00460)

128. D ribose transport out via ABC system (RIBabc1)
   ATP [cytosol] + H2O [cytosol] + D-Ribose [cytosol] => ADP [cytosol] + H+ [cytosol] + Phosphate [cytosol] + D-Ribose [extracellular space]
   Genes: MBLCLPDI_01423

Genes: MBLCLPDI_01476, MBLCLPDI_01475, MBLCLPDI_00506, MBLCLPDI_00106, MBLCLPDI_01047, MBLCLPDI_01438, MBLCLPDI_01533, MBLCLPDI_00201, MBLCLPDI_00202, MBLCLPDI_00975, MBLCLPDI_00115, MBLCLPDI_01213, MBLCLPDI_01797, MBLCLPDI_00884, MBLCLPDI_00815, MBLCLPDI_00105, MBLCLPDI_01668, MBLCLPDI_00125, MBLCLPDI_01967, MBLCLPDI_02094, MBLCLPDI_02095, MBLCLPDI_00208, MBLCLPDI_00207, MBLCLPDI_00209, MBLCLPDI_01333, MBLCLPDI_01743, MBLCLPDI_01800, MBLCLPDI_01802, MBLCLPDI_01801, MBLCLPDI_01799, MBLCLPDI_01829, MBLCLPDI_01979, MBLCLPDI_00509, MBLCLPDI_01988, MBLCLPDI_01292, MBLCLPDI_00272, MBLCLPDI_00526, MBLCLPDI_00053, MBLCLPDI_01474, MBLCLPDI_01473, MBLCLPDI_00776, MBLCLPDI_01908, MBLCLPDI_00447, MBLCLPDI_00222, MBLCLPDI_00365, MBLCLPDI_00104, MBLCLPDI_00567, MBLCLPDI_00566, MBLCLPDI_00565, MBLCLPDI_00814, MBLCLPDI_01669, MBLCLPDI_01670, MBLCLPDI_01671, MBLCLPDI_00321, MBLCLPDI_00322, MBLCLPDI_00323, MBLCLPDI_01391, MBLCLPDI_00086, MBLCLPDI_00085, MBLCLPDI_01927, MBLCLPDI_01537, MBLCLPDI_01680, MBLCLPDI_02079, MBLCLPDI_01108, MBLCLPDI_01107, MBLCLPDI_01562, MBLCLPDI_01115, MBLCLPDI_00670, MBLCLPDI_01007, MBLCLPDI_01404, MBLCLPDI_00669, MBLCLPDI_01346, MBLCLPDI_00571, MBLCLPDI_00032, MBLCLPDI_00530, MBLCLPDI_02022, MBLCLPDI_00107, MBLCLPDI_00672, MBLCLPDI_00039, MBLCLPDI_01482, MBLCLPDI_01945, MBLCLPDI_01805, MBLCLPDI_00195, MBLCLPDI_00252, MBLCLPDI_01862, MBLCLPDI_01863, MBLCLPDI_01864, MBLCLPDI_01605, MBLCLPDI_01606, MBLCLPDI_01607, MBLCLPDI_00275, MBLCLPDI_00474, MBLCLPDI_01119, MBLCLPDI_01120, MBLCLPDI_01121, MBLCLPDI_01706, MBLCLPDI_01970, MBLCLPDI_00970, MBLCLPDI_00703, MBLCLPDI_00258, MBLCLPDI_02018, MBLCLPDI_01169, MBLCLPDI_00968, MBLCLPDI_01568, MBLCLPDI_01986, MBLCLPDI_00235, MBLCLPDI_00236, MBLCLPDI_00856, MBLCLPDI_02023, MBLCLPDI_00415, MBLCLPDI_00217, MBLCLPDI_01821, MBLCLPDI_01723, MBLCLPDI_01724, MBLCLPDI_01725, MBLCLPDI_01726, MBLCLPDI_00200, MBLCLPDI_01707, MBLCLPDI_01423, MBLCLPDI_01978, MBLCLPDI_00446, MBLCLPDI_00460, MBLCLPDI_00846, MBLCLPDI_00174, MBLCLPDI_01685, MBLCLPDI_00529, MBLCLPDI_00234